AGORA2 Corynebacterium casei UCMA 3821: Pyruvate metabolism
Organism: Corynebacterium casei UCMA 3821
17 reactions and 18 genes.

1. aldehyde dehydrogenase (aminoacetaldehyde, nad[c]) (AACGLYDH), EC 1.2.1.3
   Aminoacetaldehyde + H2O + NAD+ <=> Glycine + 2 H+ + NADH  (cytosol)
   Genes: CCAS_RS05420 or CCAS_RS07510 or CCAS_RS11120 or CCAS_RS03970
   MetaNetX MNXR27865

2. Acetyl-CoA:carbon-dioxide ligase (ADP-forming) (ACCOACL), EC 6.4.1.2
   Acetyl-CoA + Carboxybiotin-carboxyl-carrier protein => Holocarboxylase (biotin covalent bound to Lys residue of apoC) + Malonyl-CoA  (cytosol)
   Genes: CCAS_RS01305 and CCAS_RS01305
   MetaNetX MNXR48676

3. 2-Oxogluterate synthase (AKGS), EC 1.2.4.2, 1.8.1.4, 2.3.1.61
   CO2 + NADH + Succinyl-CoA => 2-Oxoglutarate + CoA + NAD+  (cytosol)
   Genes: CCAS_RS09145 or CCAS_RS09145
   MetaNetX MNXR595

4. alcohol dehydrogenase (glycerol) (ALCD19), EC 1.1.1.1
   D-Glyceraldehyde + H+ + NADH <=> Glycerol + NAD+  (cytosol)
   Genes: CCAS_RS05430 or CCAS_RS05590
   MetaNetX MNXR68334

5. D-Lactate dehydrogenase irreversible (D_LACD), EC 1.1.2.4, 1.1.2.5
   2 Ferricytochrome c + D-lactate => 2 Ferrocytochrome C + 2 H+ + Pyruvate  (cytosol)
   Genes: CCAS_RS08655
   MetaNetX MNXR68632

6. D-Lactate Dehydrogenase (LDH_D), EC 1.1.1.28
   D-lactate + NAD+ <=> H+ + NADH + Pyruvate  (cytosol)
   Genes: CCAS_RS08655
   Rhea 16372; KEGG R00704; MetaNetX MNXR101037

7. pyruvate oxidase (POX), EC 1.2.2.2
   H2O + Pyruvate + Ubiquinone-8 => Acetate + CO2 + Ubiquinol-8  (cytosol)
   Genes: CCAS_RS08115
   MetaNetX MNXR55841

8. acetate kinase (ACKr), EC 2.7.2.1
   Acetate + ATP <=> Acetyl phosphate + ADP  (cytosol)
   Genes: CCAS_RS07670
   MetaNetX MNXR390

9. acylphosphatase (2) (ACYP_2), EC 3.6.1.7
   Acetyl phosphate + H2O => Acetate + H+ + phosphate  (cytosol)
   Genes: CCAS_RS02370
   MetaNetX MNXR461

10. phosphotransacetylase (PTAr), EC 2.3.1.8
   Acetyl-CoA + phosphate <=> Acetyl phosphate + CoA  (cytosol)
   Genes: CCAS_RS07665
   MetaNetX MNXR4502

11. pyruvate decarboxylase (PYRDC), EC 4.1.1.1
   H+ + Pyruvate => Acetaldehyde + CO2  (cytosol)
   Genes: CCAS_RS05520
   MetaNetX MNXR4550

12. Lactaldehyde Dehydrogenase (LCADi), EC 1.2.1.22
   H2O + (S)-lactaldehyde + NAD+ => 2 H+ + L-lactate + NADH  (cytosol)
   Genes: CCAS_RS00510
   Rhea 14280; KEGG R01446; MetaNetX MNXR101018

13. L-Lactate dehydrogenase, irreversible (L_LACD)
   2 Ferricytochrome c + L-lactate => 2 Ferrocytochrome C + 2 H+ + Pyruvate  (cytosol)
   Genes: CCAS_RS09525 or CCAS_RS07060

14. L-Lactate dehydrogenase (ubiquinone) (L_LACD2), EC 1.1.2.3
   L-lactate + Ubiquinone-8 => Pyruvate + Ubiquinol-8  (cytosol)
   Genes: CCAS_RS09525 or CCAS_RS07060
   MetaNetX MNXR55668

15. L-Lactate dehydrogenase (menaquinone) (L_LACD3), EC 1.1.2.3
   L-lactate + Menaquinone 8 => Menaquinol 8 + Pyruvate  (cytosol)
   Genes: CCAS_RS07060 or CCAS_RS09525
   MetaNetX MNXR69304

16. D-lactate dehydrogenase (LDH_D2), EC 1.1.2.4
   D-lactate + Ubiquinone-8 => Pyruvate + Ubiquinol-8  (cytosol)
   Genes: CCAS_RS08655
   MetaNetX MNXR69308

17. phosphoenolpyruvate carboxylase, reversible (PPCr), EC 4.1.1.31
   H+ + Oxaloacetate + phosphate <=> CO2 + H2O + Phosphoenolpyruvate  (cytosol)
   Genes: CCAS_RS10735
   MetaNetX MNXR4381